Glycolysis/Gluconeogenesis in Klebsiella pneumoniae strain KP12772
Subsystem of iYL1228 strain model KP12772, a genome-scale metabolic model of Klebsiella pneumoniae strain KP12772. It holds 21 reactions and 28 genes.

1. Enolase (ENO), EC 4.2.1.11
   D-Glycerate 2-phosphate ⇌ H2O + Phosphoenolpyruvate  (cytosol)
   Genes: eno

2. Pyruvate kinase (PYK), EC 2.7.1.40
   ADP C10H12N5O10P2 + H+ + Phosphoenolpyruvate → ATP C10H12N5O13P3 + Pyruvate  (cytosol)
   Genes: pykA or fabF or pykF

3. Phosphoenolpyruvate synthase (PPS), EC 2.7.9.2
   ATP C10H12N5O13P3 + H2O + Pyruvate → AMP C10H12N5O7P + 2 H+ + Phosphoenolpyruvate + Phosphate  (cytosol)
   Genes: ppsA

4. Glucose-1-phosphatase (G1PPpp), EC 3.1.3.10
   D-Glucose 1-phosphate + H2O → D-Glucose + Phosphate  (periplasm)
   Genes: agp

5. Phosphoglycerate mutase (PGM), EC 5.4.2.1, 5.4.2.11, 5.4.2.12
   D-Glycerate 2-phosphate ⇌ 3-Phospho-D-glycerate  (cytosol)
   Genes: gpmA or gpmB or yibO

6. Phosphoglycerate kinase (PGK), EC 2.7.2.3
   3-Phospho-D-glycerate + ATP C10H12N5O13P3 ⇌ 3-Phospho-D-glyceroyl phosphate + ADP C10H12N5O10P2  (cytosol)
   Genes: pgk

7. Glyceraldehyde-3-phosphate dehydrogenase (GAPD), EC 1.2.1.12, 1.2.1.59
   Glyceraldehyde 3-phosphate + NAD+ + Phosphate ⇌ 3-Phospho-D-glyceroyl phosphate + H+ + NADH  (cytosol)
   Genes: gapA

8. Fructose 6-phosphate aldolase (F6PA), EC 4.1.2
   D-Fructose 6-phosphate ⇌ Dihydroxyacetone + Glyceraldehyde 3-phosphate  (cytosol)
   Genes: talC

9. Fructose-bisphosphate aldolase (FBA), EC 4.1.2.13
   D-Fructose 1,6-bisphosphate ⇌ Dihydroxyacetone phosphate + Glyceraldehyde 3-phosphate  (cytosol)
   Genes: fbaA or fbaB

10. Triose-phosphate isomerase (TPI), EC 5.3.1.1
   Dihydroxyacetone phosphate ⇌ Glyceraldehyde 3-phosphate  (cytosol)
   Genes: tpiA

11. Fructose-bisphosphatase (FBP), EC 3.1.3.11
   D-Fructose 1,6-bisphosphate + H2O → D-Fructose 6-phosphate + Phosphate  (cytosol)
   Genes: fbp or glpX

12. Phosphofructokinase (PFK), EC 2.7.1.11
   ATP C10H12N5O13P3 + D-Fructose 6-phosphate → ADP C10H12N5O10P2 + D-Fructose 1,6-bisphosphate + H+  (cytosol)
   Genes: pfkA or pfkB

13. Glucose-6-phosphate isomerase (PGI), EC 5.3.1.9
   D-Glucose 6-phosphate ⇌ D-Fructose 6-phosphate  (cytosol)
   Genes: pgi

14. Glucose-6-phosphate phosphatase (G6PP), EC 3.1.3.58, 3.1.3.9
   D-Glucose 6-phosphate + H2O → D-Glucose + Phosphate  (cytosol)
   Genes: ybiV

15. Hexokinase (D-glucose:ATP) (HEX1), EC 2.7.1.1, 2.7.1.2
   ATP C10H12N5O13P3 + D-Glucose → ADP C10H12N5O10P2 + D-Glucose 6-phosphate + H+  (cytosol)
   Genes: glk

16. 1,4-alpha-glucan branching enzyme (glycogen -> bglycogen) (GLBRAN2), EC 2.4.1.18
   Glycogen C6H10O5 → Branching glycogen  (cytosol)
   Genes: glgB

17. Glycogen phosphorylase (GLCP2), EC 2.4.1.1
   Branching glycogen + Phosphate → D-Glucose 1-phosphate  (cytosol)
   Genes: glgP or malP

18. Glucose-1-phosphate adenylyltransferase (GLGC), EC 2.7.7.27
   ATP C10H12N5O13P3 + D-Glucose 1-phosphate + H+ → ADPglucose C16H23N5O15P2 + Diphosphate  (cytosol)
   Genes: glgC

19. Glycogen synthase (ADPGlc) (GLCS1), EC 2.4.1.21
   ADPglucose C16H23N5O15P2 → ADP C10H12N5O10P2 + Glycogen C6H10O5 + H+  (cytosol)
   Genes: glgA

20. Glycogen phosphorylase (GLCP)
   Glycogen C6H10O5 + Phosphate → D-Glucose 1-phosphate  (cytosol)
   Genes: malP or glgP

21. Glycogen debranching enzyme (bglycogen -> glycogen) (GLDBRAN2), EC 2.4.1.18
   Branching glycogen → Glycogen C6H10O5  (cytosol)
   Genes: glgX